blankName (saracardoso/Metabolic_Models): Fructose and mannose metabolism
Organism: Homo sapiens
17 reactions and 27 genes.

reaction | equation | compartment | EC | gene rule | PMID
MAR00454 | ATP + glyceraldehyde -> ADP + GAP + H+ | cytosol | 2.7.1.28 | - | 12125098
MAR04315 | D-glucitol + NAD+ <-> fructose + H+ + NADH | cytosol | 1.1.1.14 | SORD | -
MAR04319 | ATP + fructose -> ADP + fructose-6-phosphate + H+ | cytosol | 2.7.1.1 | HKDC1 or HK1 or HK2 or HK3 | 16906315, 7061426, 7150652, 8717435 Closed in the default model.
MAR04297 | ATP + fructose-6-phosphate -> ADP + fructose-2,6-bisphosphate + H+ | cytosol | 2.7.1.105 | PFKFB4 or PFKFB2 or PFKFB1 or PFKFB3 | 7506254, 7688733 Closed in the default model.
MAR04706 | fructose-2,6-bisphosphate + H2O -> fructose-6-phosphate + Pi | cytosol | 3.1.3.46, 3.1.3.11 | TIGAR or DLX4 or PFKFB4 or PFKFB2 or PFKFB1 or PFKFB3 | 11245921, 12379646, 15170386, 15581487, 16316985, 2837207 Closed in the default model.
MAR04383 | fructose-6-phosphate -> mannose-6-phosphate | cytosol | 5.3.1.8 | MPI | 10571009, 12231825, 15033941, 2085314, 7702210, 8381960 Closed in the default model.
MAR04385 | mannose-6-phosphate -> mannose-1-phosphate | cytosol | 5.4.2.8 | POLR3H or PMM1 or PMM2 | 10593562, 12889654, 15361947
MAR04386 | GDP + H+ + mannose-1-phosphate -> GDP-mannose + Pi | cytosol | 2.7.7.22, 2.7.7.13 | GMPPA or RNF123 or GMPPB or AMIGO3 | 13876695
MAR04399 | GDP-mannose -> GDP-4-dehydro-6-deoxy-D-mannose + H2O | cytosol | 4.2.1.47 | GMDS | 9893952
MAR04400 | GDP-4-dehydro-6-deoxy-D-mannose + H+ + NADH -> GDP-L-fucose + NAD+ | cytosol | 1.1.1.271 | GFUS | 10410995, 2428310, 9603974
MAR04401 | GDP-L-fucose + PPi <-> GTP + H+ + L-fucose-1-phosphate | cytosol | 2.7.7.30 | TNNI3K or FPGT or FPGT-TNNI3K | 5646162, 6251080
MAR04402 | 6-deoxy-L-galactose + ATP <-> ADP + H+ + L-fucose-1-phosphate | cytosol | 2.7.1.52 | FCSK | 12056818, 12413479
MAR08768 | GDP-4-dehydro-6-deoxy-D-mannose + H+ + NADPH -> GDP-L-fucose + NADP+ | cytosol | 1.1.1.271 | GFUS | -
MAR04387 | GTP + H+ + mannose-1-phosphate -> GDP-mannose + PPi | cytosol | 2.7.7.13 | GMPPA or GMPPB or AMIGO3 | 10025667, 8549746, 9451026
MAR04316 | D-glucitol + NADP+ -> glucose + H+ + NADPH | cytosol | 1.1.1.21 | AKR1B1 or AKR1B10 | - Closed in the default model.
MAR02779: Aldehyde Reductase | D-glucitol + NAD+ <-> glucose + H+ + NADH | cytosol | 1.1.1.21 | - | 9537432
MAR04490 | ATP + mannose -> ADP + H+ + mannose-6-phosphate | cytosol | 2.7.1.1 | HKDC1 or HK1 or HK2 or HK3 | 16906315, 7061426, 7150652, 8717435